1496.17442.PATRIC.KEGGprot.bhi (csbl/cdifficile_diet_interactions): Purine metabolism
Organism: an organism or community that the file does not name
72 reactions and 82 genes.
The model file names no subsystems; reactions are grouped by the subsystem or pathway that their identifiers have in BiGG, VMH, KEGG or MetaCyc, so a group may be only a fragment of its pathway.
Gene identifiers with a prefix, such as csb:CLSA_c42790, appear to be sequence matches in KEGG and can belong to other species.

- H2O + ATP -> ADP + Phosphate + H+ in the cytosol. 3.6.4.9-RXN (EC 3.6.1.15, 3.6.1.3, 3.6.1.5), encoded by csb:CLSA_c42790 or cia:BEN51_12455 or saf:SULAZ_1426 or cdc:CD196_1979 or ssg:Selsp_1416 or xau:Xaut_4589 or aaxa:NCTC10138_00241 or eav:EH197_20345 or fnc:HMPREF0946_02165.
- dITP + H2O -> dIMP + PPi + 2 H+ in the cytosol. 2'-Deoxyinosine-5'-triphosphate pyrophosphohydrolase (EC 3.6.1.-, 3.6.1.19), encoded by cst:CLOST_0588 or fat:DVK85_12320 or ntr:B0W44_04475.
- H2O + GTP -> GMP + PPi + 2 H+ in the cytosol. GTP diphosphohydrolase (diphosphate-forming) (EC 3.6.1.19, 3.6.1.8), encoded by cst:CLOST_0588 or fat:DVK85_12320 or ntr:B0W44_04475.
- ATP + H+ + GMP <-> ADP + GDP in the cytosol. Guanylate Kinase (EC 2.7.4.8), encoded by cdf:CD630_25880.
- H2O + GMP <-> Phosphate + Guanosine in the cytosol. 5'-AMP nucleotidase (EC 3.1.3.5), encoded by cdf:CD630_25370 or cck:Ccar_23420 or paea:R70723_06215.
- H2O + Guanosine <-> Guanine + beta-D-Ribofuranose in the cytosol. Guanosine ribohydrolase (EC 3.2.2.1), encoded by cdc:CD196_1605.
- Guanine + H2O + H+ -> XAN + NH3 in the cytosol. Guanine Deaminase (EC 3.5.4.3), encoded by cdf:CD630_16630.
- XAN + Ribose 1-phosphate -> Xanthosine + Phosphate in the cytosol. Xanthosine:Orthophosphate Ribosyltransferase (EC 2.4.2.-, 2.4.2.1), encoded by ols:Olsu_1422 or cdf:CD630_16600 or cdc:CD196_1084.
- H2O + Xanthosine <-> D-Ribose + XAN in the cytosol. RXN0-363 (EC 3.2.2.1, 3.2.2.8), encoded by cdc:CD196_1605.
- PRPP + XAN -> PPi + H+ + XMP in the cytosol. Xmp:Pyrophosphate Phosphoribosyltransferase (EC 2.4.2.22, 2.4.2.8), encoded by cdc:CD196_3045 or cdf:CD630_26910 or cdf:CD630_23300 or esg:EsVE80_15250.
- H2O + NAD + IMP <-> NADH + H+ + XMP in the cytosol. IMP dehydrogenase (EC 1.1.1.205), encoded by mru:mru_1208 or mka:MK1600 or nir:NSED_00660 or mfs:MFS40622_0148 or cdf:CD630_23350.
- ATP + NH3 + XMP -> PPi + AMP + 3 H+ + GMP in the cytosol. Gmp Synthetase (EC 6.3.4.1, 6.3.5.2), encoded by chv:CHELV3228_0390 or cdf:CD630_01980.
- H2O + ATP + L-Glutamine + XMP -> PPi + AMP + L-Glutamate + 3 H+ + GMP in the cytosol. GMP synthase (EC 6.3.5.2), encoded by chv:CHELV3228_0390 or cdf:CD630_01980.
- H2O + XMP -> Phosphate + Xanthosine in the cytosol. Xanthosine 5'-Phosphate Phosphohydrolase (EC 3.1.3.5), encoded by cdf:CD630_25370 or cck:Ccar_23420 or paea:R70723_06215.
- H2O + NAD + XAN <-> Urate + NADH + H+ in the cytosol. Xanthine Dehydrogenase (EC 1.1.1.204, 1.17.1.4), encoded by ssm:Spirs_2729 or mta:Moth_1999 or bsu:BSU32510 or rob:CK5_30690.
- NADH + O2 + H+ + Urate -> 5-Hydroxyisourate + H2O + NAD in the cytosol. Urate,Nadh:Oxygen Oxidoreductase (5-Hydroxyisourate Forming) (EC 1.14.13.113), encoded by kgy:EHF36_08190.
- H2O + NAD + HYXN <-> NADH + H+ + XAN in the cytosol. Hypoxanthine:Nad+ Oxidoreductase (EC 1.17.1.4), encoded by ssm:Spirs_2729 or mta:Moth_1999 or bsu:BSU32510 or rob:CK5_30690.
- deoxyribose-1-phosphate + Guanine -> Deoxyguanosine + Phosphate in the cytosol. Deoxyguanosine:orthophosphate ribosyltransferase (EC 2.4.2.1, 2.4.2.4), encoded by ols:Olsu_1422 or cdc:CD196_1084.
- Guanine + Ribose 1-phosphate -> Guanosine + Phosphate in the cytosol. Purine Nucleoside Phosphorylase (EC 2.4.2.1, 2.4.2.15), encoded by ols:Olsu_1422 or cdf:CD630_16600 or cdc:CD196_1084.
- PRPP + Guanine -> PPi + H+ + GMP in the cytosol. Diphosphate 5-Phospho-Alpha-D-Ribosyltransferase (EC 2.4.2.22, 2.4.2.7, 2.4.2.8), encoded by syf:Synpcc7942_2454 or cdf:CD630_27450 or cdc:CD196_3045 or cdf:CD630_26910 or cdf:CD630_23300 or esg:EsVE80_15250.
- H2O + Inosine <-> HYXN + beta-D-Ribofuranose in the cytosol. Inosinase (EC 3.2.2.1, 3.2.2.2), encoded by cdc:CD196_1605.
- HYXN + Ribose 1-phosphate -> Inosine + Phosphate in the cytosol. Inosine:Phosphate Alpha-D-Ribosyltransferase (EC 2.4.2.1, 2.4.2.15), encoded by ols:Olsu_1422 or cdf:CD630_16600 or cdc:CD196_1084.
- H2O + IMP <-> Phosphate + Inosine in the cytosol. 5'-AMP nucleotidase (EC 3.1.3.5, 3.1.3.99), encoded by cdf:CD630_25370 or cck:Ccar_23420 or paea:R70723_06215.
- H2O + H+ + Adenosine <-> NH3 + Inosine in the cytosol. Adenosine Deaminase (EC 3.5.4.4), encoded by cdf:CD630_17470.
- HYXN + deoxyribose-1-phosphate -> Deoxyinosine + Phosphate in the cytosol. Deoxyinosine:orthophosphate ribosyltransferase (EC 2.4.2.1, 2.4.2.4), encoded by ols:Olsu_1422 or cdc:CD196_1084.
- H2O + H+ + Deoxyadenosine <-> NH3 + Deoxyinosine in the cytosol. Deoxyadenosine Aminohydrolase (EC 3.5.4.4), encoded by cdf:CD630_17470.
- PRPP + HYXN -> PPi + H+ + IMP in the cytosol. Hypoxanthine Phosphoribosyltransferase (EC 2.4.2.8), encoded by cdc:CD196_3045 or cdf:CD630_26910.
- GTP + L-Aspartate + IMP -> Adenylosuccinate + Phosphate + GDP + 2 H+ in the cytosol. ADENYLOSUCCINATE-SYNTHASE-RXN (EC 6.3.4.4), encoded by cdf:CD630_36550.
- Adenylosuccinate <-> AMP + Fumarate in the cytosol. 6-N-(1,2-dicarboxyethyl)AMP AMP-lyase (EC 4.3.2.2), encoded by cdc:CD196_1197.
- SAICAR <-> Fumarate + AICAR in the cytosol. 6-N-(1,2-Dicarboxyethyl)Amp Amp-Lyase (EC 4.3.2.2), encoded by cdc:CD196_1197.
- 10-Formyltetrahydrofolate + AICAR <-> FAICAR + Tetrahydrofolate in the cytosol. 10-Formyltetrahydrofolate:5'-phosphoribosyl-5-amino-4- (EC 2.1.2.3), encoded by cdf:CD630_02230 or cdf:CD630_08410 or lld:P620_08300.
- 10-Formyltetrahydrofolate + GAR <-> H+ + Tetrahydrofolate + N-Formyl-GAR in the cytosol. Phosphoribosylglycinamide Formyltransferase (EC 2.1.2.2), encoded by cdf:CD630_02220.
- N-Formyl-GAR + H2O + ATP + L-Glutamine -> ADP + Phosphate + L-Glutamate + H+ + 5'-Phosphoribosylformylglycinamidine in the cytosol. Phosphoribosylformylglycinamidine Synthase (EC 6.3.5.3), encoded by cdf:CD630_02250 or hco:LOKO_01542.
- 5'-Phosphoribosylformylglycinamidine + ATP <-> AIR + ADP + Phosphate + H+ in the cytosol. Phosphoribosylformylglycinamidine Cyclo-Ligase (EC 6.3.3.1), encoded by erm:EYR00_11420 or clt:CM240_2724 or cdc:CD196_0231.
- FAICAR -> H2O + IMP in the cytosol. IMP 1,2-hydrolase (decyclizing) (EC 2.1.2.3, 3.5.4.10), encoded by cdf:CD630_02230 or cdf:CD630_08410 or lld:P620_08300.
- H2O + H+ + Adenine <-> NH3 + HYXN in the cytosol. Adenine aminohydrolase (EC 3.5.4.2), encoded by cdc:CD196_1740.
- H2O + Adenosine <-> Adenine + beta-D-Ribofuranose in the cytosol. N-Ribosyladenine Ribohydrolase (EC 3.2.2.1, 3.2.2.7), encoded by cdc:CD196_1605.
- Adenosine + Phosphate <-> Adenine + Ribose 1-phosphate in the cytosol. Purine Nucleoside Phosphorylase (EC 2.4.2.1), encoded by ols:Olsu_1422 or cdf:CD630_16600 or cdc:CD196_1084.
- Adenine + deoxyribose-1-phosphate -> Deoxyadenosine + Phosphate in the cytosol. Deoxyadenosine:orthophosphate ribosyltransferase (EC 2.4.2.1), encoded by ols:Olsu_1422 or cdc:CD196_1084.
- PRPP + Adenine -> PPi + AMP + H+ in the cytosol. ADENPRIBOSYLTRAN-RXN (EC 2.4.2.7, 2.4.2.8), encoded by syf:Synpcc7942_2454 or cdf:CD630_27450 or cdc:CD196_3045 or cdf:CD630_26910.
- H2O + dGTP -> dGMP + PPi + 2 H+ in the cytosol. 2'-Deoxyguanosine 5'-triphosphate diphosphohydrolase (EC 3.6.1.-, 3.6.1.19), encoded by cst:CLOST_0588 or fat:DVK85_12320 or ntr:B0W44_04475.
- ATP + H+ + dGMP <-> ADP + dGDP in the cytosol. Dgmp Phosphotransferase (EC 2.7.4.12, 2.7.4.8), encoded by cdf:CD630_25880.
- H2O + dGMP -> Phosphate + Deoxyguanosine in the cytosol. 2'-Deoxyguanosine 5'-monophosphate phosphohydrolase (EC 3.1.3.5), encoded by cdf:CD630_25370 or cck:Ccar_23420 or paea:R70723_06215.
- H2O + ITP -> IMP + PPi + 2 H+ in the cytosol. Inosine 5'-triphosphate pyrophosphohydrolase (EC 3.6.1.-, 3.6.1.19, 3.6.1.8), encoded by cst:CLOST_0588 or fat:DVK85_12320 or ntr:B0W44_04475.
- ADPribose + H2O -> ribose-5-phosphate + AMP + 2 H+ in the cytosol. Adp-Ribose Pyrophosphatase (EC 3.6.1.-, 3.6.1.13, 3.6.1.21), encoded by phy:AJ81_03485 or cdf:CD630_12200 or mla:Mlab_0185 or cdf:CD630_17650.
- ApppA + H2O -> ADP + AMP + H+ in the cytosol. Bis(5'-Adenosyl)-Triphosphatase (EC 3.6.1.29), encoded by kdi:Krodi_0287.
- H2O + L-Glutamine + PRPP -> 5-Phosphoribosylamine + PPi + L-Glutamate + H+ in the cytosol. Glutamine Ribosylpyrophosphate 5-Phosphate Amidotransferase (EC 2.4.2.14), encoded by cdf:CD630_02200.
- ATP + Glycine + 5-Phosphoribosylamine -> GAR + ADP + Phosphate + H+ in the cytosol. Phosphoribosylglycinamide Synthetase (EC 6.3.4.13), encoded by cdf:CD630_02240.
- 5'-Phosphoribosyl-4-carboxy-5-aminoimidazole + ATP + L-Aspartate -> SAICAR + ADP + Phosphate + 2 H+ in the cytosol. Phosphoribosylaminoimidazole-Succinocarboxamide Synthetase (EC 6.3.2.6), encoded by cdf:CD630_04890 or cdf:CD630_02190.
- 5-Amino-4-imidazolecarboxyamide + PRPP -> AICAR + PPi + H+ in the cytosol. 1-(5'-Phosphoribosyl)-5-Amino-4-Imidazolecarboxamide:Pyrophosphate Phosphoribosyltransferase (EC 2.4.2.7), encoded by syf:Synpcc7942_2454 or cdf:CD630_27450.
- 2',3'-Cyclic GMP + H2O <-> Gp + H+ in the cytosol. 2',3'-Cyclic GMP 3'-nucleotidohydrolase (EC 3.1.4.16), encoded by psor:RSJ16_04590 or cck:Ccar_23420 or psor:RSJ16_04585.
- H2O + Gp -> Phosphate + Guanosine in the cytosol. 3'-nucleotidase (GMP) (EC 3.1.3.6), encoded by psor:RSJ16_04590 or cck:Ccar_23420 or psor:RSJ16_04585.
- 2',3'-Cyclic AMP + H2O <-> 3'-AMP + H+ in the cytosol. 2',3'-Cyclic AMP 3'-nucleotidohydrolase (EC 3.1.4.16), encoded by psor:RSJ16_04590 or cck:Ccar_23420 or psor:RSJ16_04585.
- H2O + 3'-AMP -> Phosphate + Adenosine in the cytosol. 3'-Adenosine monophosphate phosphohydrolase (EC 3.1.3.6), encoded by psor:RSJ16_04590 or cck:Ccar_23420 or psor:RSJ16_04585.
- APS + PPi -> ATP + Sulfate in the cytosol. Sulfate Adenylyltransferase (EC 2.7.7.4), encoded by cace:CACET_c13400 or pge:LG71_09490 or dvn:HQ394_03370 or age:AA314_06455 or azz:DEW08_13305 or siw:GH266_22410.
- ATP + APS <-> ADP + 3-phosphoadenylylsulfate + H+ in the cytosol. Adenylylsulfate Kinase (EC 2.7.1.25), encoded by cace:CACET_c13400 or dvn:HQ394_03370 or age:AA314_06455 or azz:DEW08_13305 or siw:GH266_22410.
- H2O + AMP -> Phosphate + Adenosine in the cytosol. 5'-Nucleotidase (EC 3.1.3.5), encoded by cdf:CD630_25370 or cck:Ccar_23420 or paea:R70723_06215.
- dAMP + H2O -> Phosphate + Deoxyadenosine in the cytosol. 2'-Deoxyadenosine 5'-monophosphate phosphohydrolase (EC 3.1.3.5), encoded by cdf:CD630_25370 or cck:Ccar_23420 or paea:R70723_06215.
- 5'-Phosphoribosyl-4-carboxy-5-aminoimidazole -> 5-phosphoribosyl-5-carboxyaminoimidazole + H+ in the cytosol. 5-carboxyamino-1-(5-phospho-D-ribosyl)imidazole carboxymutase (EC 5.4.99.18), encoded by apr:Apre_1105 or cdf:CD630_02180.
- ATP + GTP <-> AMP + 2 H+ + Guanosine 5'-triphosphate,3'-diphosphate in the cytosol. Gtp Diphosphokinase (EC 2.7.6.5), encoded by aqt:FN924_06445 or cdf:CD630_03450 or cdf:CD630_27440.
- Guanosine 5'-triphosphate,3'-diphosphate + H2O -> Guanosine 3',5'-bis(diphosphate) + Phosphate + H+ in the cytosol. Guanosine-5'-Triphosphate,3'-Diphosphate Pyrophosphatase (EC 3.6.1.11, 3.6.1.40), encoded by tid:Thein_0147 or cdf:CD630_34910.
- H2O + Guanosine 3',5'-bis(diphosphate) -> PPi + GDP in the cytosol. Guanosine-3',5'-bis(diphosphate) 3'-pyrophosphohydrolase (EC 3.1.7.2), encoded by cdf:CD630_27440.
- XppppX + H2O -> H+ + XMP + XTP in the cytosol. P1,P4-Bis(5'-nucleosyl)-tetraphosphate nucleotidohydrolase (EC 3.6.1.17), encoded by tth:TT_C1859.
- XTP + H2O -> XMP + PPi + 2 H+ in the cytosol. XTP pyrophosphohydrolase (EC 3.6.1.-, 3.6.1.19, 3.6.1.66), encoded by cst:CLOST_0588 or fat:DVK85_12320 or ntr:B0W44_04475.
- GppppG + H2O -> GTP + H+ + GMP in the cytosol. Bis(5'-Nucleosyl)-Tetraphosphatase (Asymmetrical) (EC 3.6.1.17), encoded by tth:TT_C1859.
- ATP + APS -> Sulfate + H+ + AppppA in the cytosol. APS:ATP adenylyltransferase (EC 2.7.7.53), encoded by mets:DK389_12320.
- AppppA + H2O <-> ATP + AMP + H+ in the cytosol. P1,P4-Bis(5'-Adenosyl)-Tetraphosphate Adenylohydrolase (EC 3.6.1.17, 3.6.1.61), encoded by dpd:Deipe_3189 or tth:TT_C1859.
- ATP + ADP -> Phosphate + H+ + AppppA in the cytosol. ADP:ATP adenylyltransferase (EC 2.7.7.53), encoded by mets:DK389_12320.
- Allantoate + H2O + 2 H+ <-> Ureidoglycine + CO2 + NH3 in the cytosol. Allantoate deiminase (EC 3.5.3.9), encoded by cdc:CD196_1897.
- ATP + H+ + dAMP <-> ADP + dADP in the cytosol. Atp:Damp Phosphotransferase (EC 2.7.4.11, 2.7.4.3), encoded by cdc:CD196_0100.
- Phosphoenolpyruvate + H+ + dADP <-> Pyruvate + dATP in the cytosol. dATP:pyruvate 2-O-phosphotransferase (EC 2.7.1.40), encoded by cdc:CD196_3170.
- ATP + AMP + H+ <-> 2 ADP in the cytosol. Adenylokinase (EC 2.7.4.3), encoded by cdc:CD196_0100.